Pathway: Pyrimidine metabolism - Oryza sativa japonica (Japanese rice) (RAPDB)
KEGG pathway dosa00240
Organism: Oryza sativa japonica (Japanese rice) (RAPDB) (Eukaryotes > Plants > Monocots > Grass family)
Derived from the reference map by orthology, which does not show that the pathway is active here.
Class: Metabolism > Nucleotide metabolism

## Pyrimidine degradation, uracil => beta-alanine, thymine => 3-aminoisobutanoate (module M00046, complete in this genome)
1. Uracil <=> 5,6-Dihydrouracil. 5,6-Dihydrouracil + NADP+ <=> Uracil + NADPH + H+ (R00978, EC 1.3.1.2). Catalysed by dihydropyrimidine dehydrogenase (NADP+): Os02g0736400.
2. 5,6-Dihydrouracil <=> 3-Ureidopropionate. 5,6-Dihydrouracil + H2O <=> 3-Ureidopropionate (R02269, EC 3.5.2.2). Catalysed by dihydropyrimidinase: Os01g0807900.
3. 3-Ureidopropionate => beta-Alanine. 3-Ureidopropionate + H2O <=> beta-Alanine + CO2 + Ammonia (R00905, EC 3.5.1.6). Catalysed by beta-ureidopropionase: Os07g0485100.
4. New starting compound: Thymine <=> (R)-5,6-Dihydrothymine. (R)-5,6-Dihydrothymine + NADP+ <=> Thymine + NADPH + H+ (R01415, EC 1.3.1.2). Catalysed by dihydropyrimidine dehydrogenase (NADP+): Os02g0736400.
5. (R)-5,6-Dihydrothymine <=> (R)-3-Ureidoisobutyrate. (R)-5,6-Dihydrothymine + H2O <=> (R)-3-Ureidoisobutyrate (R03055, EC 3.5.2.2). Catalysed by dihydropyrimidinase: Os01g0807900.
6. (R)-3-Ureidoisobutyrate => (R)-3-Amino-2-methylpropanoate. (R)-3-Ureidoisobutyrate + H2O <=> (R)-3-Amino-2-methylpropanoate + CO2 + Ammonia (R04666, EC 3.5.1.6). Catalysed by beta-ureidopropionase: Os07g0485100.

## Pyrimidine ribonucleotide biosynthesis, UMP => UDP/UTP,CDP/CTP (module M00052, complete in this genome)
1. UMP <=> UDP. ATP + UMP <=> ADP + UDP (R00158, EC 2.7.4.14, 2.7.4.22). Catalysed by uridylate kinase: Os01g0965400; UMP-CMP kinase: Os02g0778400, Os06g0109600, Os07g0624700.
2. UDP <=> UTP. ATP + UDP <=> ADP + UTP (R00156, EC 2.7.4.6). Catalysed by nucleoside-diphosphate kinase: Os05g0595400, Os07g0492000, Os10g0563700, Os12g0548300.
3. UTP => CTP. ATP + UTP + Ammonia <=> ADP + Orthophosphate + CTP (R00571, EC 6.3.4.2). Catalysed by CTP synthase: Os01g0654100, Os05g0569700, Os05g0573300, Os12g0556600. Alternatively: ATP + UTP + L-Glutamine + H2O <=> ADP + Orthophosphate + CTP + L-Glutamate (R00573, EC 6.3.4.2). Catalysed by CTP synthase: Os01g0654100, Os05g0569700, Os05g0573300, Os12g0556600.
4. CTP <=> CDP. ATP + CDP <=> ADP + CTP (R00570, EC 2.7.4.6). Catalysed by nucleoside-diphosphate kinase: Os05g0595400, Os07g0492000, Os10g0563700, Os12g0548300.

## Deoxyribonucleotide biosynthesis, ADP/GDP/CDP/UDP => dATP/dGTP/dCTP/dUTP (module M00053, complete in this genome)
1. ADP => dADP. dADP + Thioredoxin disulfide + H2O <=> Thioredoxin + ADP (R02017, EC 1.17.4.1). Catalysed by ribonucleoside-diphosphate reductase subunit M1: Os06g0168600; ribonucleoside-diphosphate reductase subunit M2: Os06g0127900.
2. dADP => dATP. ATP + dADP <=> ADP + dATP (R01137, EC 2.7.4.6). Catalysed by nucleoside-diphosphate kinase: Os05g0595400, Os07g0492000, Os10g0563700, Os12g0548300.
3. New starting compound: GDP => dGDP. dGDP + Thioredoxin disulfide + H2O <=> GDP + Thioredoxin (R02019, EC 1.17.4.1). Catalysed by ribonucleoside-diphosphate reductase subunit M1: Os06g0168600; ribonucleoside-diphosphate reductase subunit M2: Os06g0127900.
4. dGDP => dGTP. ATP + dGDP <=> ADP + dGTP (R01857, EC 2.7.4.6). Catalysed by nucleoside-diphosphate kinase: Os05g0595400, Os07g0492000, Os10g0563700, Os12g0548300.
5. New starting compound: CDP => dCDP. dCDP + Thioredoxin disulfide + H2O <=> Thioredoxin + CDP (R02024, EC 1.17.4.1). Catalysed by ribonucleoside-diphosphate reductase subunit M1: Os06g0168600; ribonucleoside-diphosphate reductase subunit M2: Os06g0127900.
6. dCDP <=> dCTP. ATP + dCDP <=> ADP + dCTP (R02326, EC 2.7.4.6). Catalysed by nucleoside-diphosphate kinase: Os05g0595400, Os07g0492000, Os10g0563700, Os12g0548300.
7. New starting compound: UDP => dUDP. dUDP + Thioredoxin disulfide + H2O <=> Thioredoxin + UDP (R02018, EC 1.17.4.1). Catalysed by ribonucleoside-diphosphate reductase subunit M1: Os06g0168600; ribonucleoside-diphosphate reductase subunit M2: Os06g0127900.
8. dUDP <=> dUTP. ATP + dUDP <=> ADP + dUTP (R02331, EC 2.7.4.6). Catalysed by nucleoside-diphosphate kinase: Os05g0595400, Os07g0492000, Os10g0563700, Os12g0548300.

## Pyrimidine deoxyribonucleotide biosynthesis, UDP => dTTP (module M00938, partly present)
1. UDP => dUDP. Reaction R02018 (Os06g0168600, Os06g0127900), as in step 7 of module M00053.
2. dUDP <=> dUTP. Reaction R02331 (Os05g0595400, Os07g0492000, Os10g0563700, Os12g0548300), as in step 8 of module M00053.
3. dUTP => dUMP. dUTP + H2O <=> dUMP + Diphosphate (R02100, EC 3.6.1.23). Catalysed by dUTP diphosphatase: Os03g0669100.
4. dUMP => dTMP. dUMP + 5,10-Methylenetetrahydrofolate <=> Dihydrofolate + dTMP (R02101, EC 2.1.1.45). Catalysed by dihydrofolate reductase / thymidylate synthase: (RAP-DB) Os11g0484400 (Os11g0484400), (RAP-DB) Os12g0446900 (Os12g0446900).
5. dTMP => dTDP. Reaction R02094. No gene is listed for this step.
6. dTDP <=> dTTP. ATP + dTDP <=> ADP + dTTP (R02093, EC 2.7.4.6). Catalysed by nucleoside-diphosphate kinase: Os05g0595400, Os07g0492000, Os10g0563700, Os12g0548300.

## Further reactions
* L-Glutamine => Carbamoyl phosphate. 2 ATP + L-Glutamine + HCO3- + H2O <=> 2 ADP + Orthophosphate + L-Glutamate + Carbamoyl phosphate (R00575, EC 6.3.5.5). Catalysed by carbamoyl-phosphate synthase small subunit: Os02g0708100.
* Carbamoyl phosphate => N-Carbamoyl-L-aspartate. Carbamoyl phosphate + L-Aspartate <=> Orthophosphate + N-Carbamoyl-L-aspartate (R01397, EC 2.1.3.2). Catalysed by aspartate carbamoyltransferase catalytic subunit: Os08g0248800.
* N-Carbamoyl-L-aspartate <=> (S)-Dihydroorotate. (S)-Dihydroorotate + H2O <=> N-Carbamoyl-L-aspartate (R01993, EC 3.5.2.3). Catalysed by dihydroorotase: Os01g0747500.
* (S)-Dihydroorotate <=> Orotate. (S)-Dihydroorotate + Quinone <=> Orotate + Hydroquinone (R01868, EC 1.3.5.2). Catalysed by dihydroorotate dehydrogenase: Os04g0676300.
* Orotate + 5-Phospho-alpha-D-ribose 1-diphosphate <=> Orotidine 5'-phosphate. Orotidine 5'-phosphate + Diphosphate <=> Orotate + 5-Phospho-alpha-D-ribose 1-diphosphate (R01870, EC 2.4.2.10). Catalysed by uridine monophosphate synthetase: Os01g0951200, Os01g0951400.
* Orotidine 5'-phosphate => UMP. Orotidine 5'-phosphate <=> UMP + CO2 (R00965, EC 4.1.1.23). Catalysed by uridine monophosphate synthetase: Os01g0951200, Os01g0951400.
* Uracil => UMP. UMP + Diphosphate <=> Uracil + 5-Phospho-alpha-D-ribose 1-diphosphate (R00966, EC 2.4.2.9). Catalysed by uracil phosphoribosyltransferase: Os05g0455700.
* UMP => Uridine. UMP + H2O <=> Uridine + Orthophosphate (R00963, EC 3.1.3.5). Catalysed by 5'/3'-nucleotidase: Os01g0709400, Os07g0204500.
* Uridine => UMP. ATP + Uridine <=> ADP + UMP (R00964, EC 2.7.1.48). Catalysed by uridine kinase: Os02g0273000, Os02g0708200, Os08g0530000, Os09g0505800, Os11g0265000.
* Uracil <=> Pseudouridine 5'-phosphate. Uracil + D-Ribose 5-phosphate <=> Pseudouridine 5'-phosphate + H2O (R01055, EC 4.2.1.70). Catalysed by pseudouridylate synthase: Os08g0504400.
* Uridine => UMP. UTP + Uridine <=> UDP + UMP (R00967). Catalysed by uridine kinase: Os02g0273000, Os02g0708200, Os08g0530000, Os09g0505800, Os11g0265000.
* Uridine => UMP. GTP + Uridine <=> GDP + UMP (R00968, EC 2.7.1.48). Catalysed by uridine kinase: Os02g0273000, Os02g0708200, Os08g0530000, Os09g0505800, Os11g0265000.
* Uridine => UMP. ITP + Uridine <=> IDP + UMP (R00970). Catalysed by uridine kinase: Os02g0273000, Os02g0708200, Os08g0530000, Os09g0505800, Os11g0265000.
* Uridine => Uracil. Uridine + H2O <=> Uracil + D-Ribose (R01080, EC 3.2.2.3). Catalysed by uridine nucleosidase: Os03g0425200, Os08g0557900, Os09g0567900.
* Uridine => UMP. dGTP + Uridine <=> dGDP + UMP (R01880). Catalysed by uridine kinase: Os02g0273000, Os02g0708200, Os08g0530000, Os09g0505800, Os11g0265000.
* Uridine => UMP. dTTP + Uridine <=> dTDP + UMP (R02097). Catalysed by uridine kinase: Os02g0273000, Os02g0708200, Os08g0530000, Os09g0505800, Os11g0265000.
* Uridine => UMP. dCTP + Uridine <=> dCDP + UMP (R02327). Catalysed by uridine kinase: Os02g0273000, Os02g0708200, Os08g0530000, Os09g0505800, Os11g0265000.
* Uridine => UMP. dUTP + Uridine <=> dUDP + UMP (R02332). Catalysed by uridine kinase: Os02g0273000, Os02g0708200, Os08g0530000, Os09g0505800, Os11g0265000.
* UDP => UMP. UDP + H2O <=> UMP + Orthophosphate (R00155, EC 3.6.1.5). Catalysed by apyrase: Os03g0378000, Os08g0436100; apyrase: Os07g0682800, Os11g0125900, Os11g0126400, Os11g0439600, Os11g0440200, Os12g0123500.
* dUMP => Deoxyuridine. dUMP + H2O <=> Deoxyuridine + Orthophosphate (R02102, EC 3.1.3.5, 3.1.3.89). Catalysed by 5'/3'-nucleotidase: Os01g0709400, Os07g0204500; 5'-deoxynucleotidase: Os02g0179100.
* Deoxyuridine => dUMP. ATP + Deoxyuridine <=> ADP + dUMP (R02099, EC 2.7.1.21). Catalysed by thymidine kinase: Os03g0113100.
* dTMP => Thymidine. dTMP + H2O <=> Thymidine + Orthophosphate (R01569, EC 3.1.3.5, 3.1.3.89). Catalysed by 5'/3'-nucleotidase: Os01g0709400, Os07g0204500; 5'-deoxynucleotidase: Os02g0179100.
* Thymidine => dTMP. ATP + Thymidine <=> ADP + dTMP (R01567, EC 2.7.1.21). Catalysed by thymidine kinase: Os03g0113100.
* dTDP => dTMP. dTDP + H2O <=> dTMP + Orthophosphate (R02092, EC 3.6.1.5). Catalysed by apyrase: Os03g0378000, Os08g0436100; apyrase: Os07g0682800, Os11g0125900, Os11g0126400, Os11g0439600, Os11g0440200, Os12g0123500.
* dTTP => dTDP. dTTP + H2O <=> dTDP + Orthophosphate (R02095, EC 3.6.1.5). Catalysed by apyrase: Os03g0378000, Os08g0436100; apyrase: Os07g0682800, Os11g0125900, Os11g0126400, Os11g0439600, Os11g0440200, Os12g0123500.
* dTTP => dTMP. dTTP + H2O <=> dTMP + Diphosphate (R11323, EC 3.6.1.9). Catalysed by ectonucleotide pyrophosphatase/phosphodiesterase family member 1/3: Os01g0196600.
* UTP => UDP. UTP + H2O <=> UDP + Orthophosphate (R00159, EC 3.6.1.5). Catalysed by apyrase: Os03g0378000, Os08g0436100; apyrase: Os07g0682800, Os11g0125900, Os11g0126400, Os11g0439600, Os11g0440200, Os12g0123500.
* UTP => UMP. UTP + H2O <=> UMP + Diphosphate (R00662, EC 3.6.1.9). Catalysed by ectonucleotide pyrophosphatase/phosphodiesterase family member 1/3: Os01g0196600.
* CTP => CMP. CTP + H2O <=> CMP + Diphosphate (R00515, EC 3.6.1.9). Catalysed by ectonucleotide pyrophosphatase/phosphodiesterase family member 1/3: Os01g0196600.
* Cytidine => CMP. ATP + Cytidine <=> ADP + CMP (R00513, EC 2.7.1.48). Catalysed by uridine kinase: Os02g0273000, Os02g0708200, Os08g0530000, Os09g0505800, Os11g0265000.
* CMP => Cytidine. CMP + H2O <=> Cytidine + Orthophosphate (R00511, EC 3.1.3.5, 3.1.3.91). Catalysed by 5'/3'-nucleotidase: Os01g0709400, Os07g0204500; 7-methylguanosine nucleotidase: Os03g0648900.
* Cytidine => CMP. UTP + Cytidine <=> UDP + CMP (R00516). Catalysed by uridine kinase: Os02g0273000, Os02g0708200, Os08g0530000, Os09g0505800, Os11g0265000.
* CMP <=> CDP. ATP + CMP <=> ADP + CDP (R00512, EC 2.7.4.14). Catalysed by UMP-CMP kinase: Os02g0778400, Os06g0109600, Os07g0624700.
* CDP => CMP. CDP + H2O <=> CMP + Orthophosphate (R00514, EC 3.6.1.5). Catalysed by apyrase: Os03g0378000, Os08g0436100; apyrase: Os07g0682800, Os11g0125900, Os11g0126400, Os11g0439600, Os11g0440200, Os12g0123500.
* dCTP => dCMP. dCTP + H2O <=> dCMP + Diphosphate (R01668, EC 3.6.1.12). Catalysed by dCTP diphosphatase: Os02g0479300, Os04g0346800, Os04g0515400.
* dCMP => dUMP. dCMP + H2O <=> dUMP + Ammonia (R01663, EC 3.5.4.12). Catalysed by dCMP deaminase: Os01g0765000.
* dCMP => Deoxycytidine. dCMP + H2O <=> Deoxycytidine + Orthophosphate (R01664, EC 3.1.3.5, 3.1.3.89). Catalysed by 5'/3'-nucleotidase: Os01g0709400, Os07g0204500; 5'-deoxynucleotidase: Os02g0179100.
* dCMP <=> dCDP. ATP + dCMP <=> ADP + dCDP (R01665, EC 2.7.4.14). Catalysed by UMP-CMP kinase: Os02g0778400, Os06g0109600, Os07g0624700.
* 2'-Deoxy-5-hydroxymethylcytidine-5'-diphosphate => 2'-Deoxy-5-hydroxymethylcytidine-5'-triphosphate. 2'-Deoxy-5-hydroxymethylcytidine-5'-diphosphate + ATP <=> 2'-Deoxy-5-hydroxymethylcytidine-5'-triphosphate + ADP (R00139, EC 2.7.4.6). Catalysed by nucleoside-diphosphate kinase: Os05g0595400, Os07g0492000, Os10g0563700, Os12g0548300.
* Deoxycytidine => Deoxyuridine. Deoxycytidine + H2O <=> Deoxyuridine + Ammonia (R02485, EC 3.5.4.5). Catalysed by cytidine deaminase: Os01g0712700.
* Cytidine => CMP. GTP + Cytidine <=> GDP + CMP (R00517, EC 2.7.1.48). Catalysed by uridine kinase: Os02g0273000, Os02g0708200, Os08g0530000, Os09g0505800, Os11g0265000.
* Cytidine => CMP. dATP + Cytidine <=> dADP + CMP (R01548). Catalysed by uridine kinase: Os02g0273000, Os02g0708200, Os08g0530000, Os09g0505800, Os11g0265000.
* Cytidine => Uridine. Cytidine + H2O <=> Uridine + Ammonia (R01878, EC 3.5.4.5). Catalysed by cytidine deaminase: Os01g0712700.
* Cytidine => CMP. dGTP + Cytidine <=> dGDP + CMP (R02091). Catalysed by uridine kinase: Os02g0273000, Os02g0708200, Os08g0530000, Os09g0505800, Os11g0265000.
* Cytidine => CMP. dCTP + Cytidine <=> dCDP + CMP (R02371). Catalysed by uridine kinase: Os02g0273000, Os02g0708200, Os08g0530000, Os09g0505800, Os11g0265000.
* Cytidine => CMP. dUTP + Cytidine <=> dUDP + CMP (R02372). Catalysed by uridine kinase: Os02g0273000, Os02g0708200, Os08g0530000, Os09g0505800, Os11g0265000.
* CTP => CDP. CTP + H2O <=> CDP + Orthophosphate (R00569, EC 3.6.1.5). Catalysed by apyrase: Os03g0378000, Os08g0436100; apyrase: Os07g0682800, Os11g0125900, Os11g0126400, Os11g0439600, Os11g0440200, Os12g0123500.
* 3'-UMP => Uridine. 3'-UMP + H2O <=> Uridine + Orthophosphate (R01877, EC 3.1.3.6). Catalysed by 5'/3'-nucleotidase: Os01g0709400, Os07g0204500.
* 3'-CMP => Cytidine. 3'-CMP + H2O <=> Cytidine + Orthophosphate (R02370, EC 3.1.3.6). Catalysed by 5'/3'-nucleotidase: Os01g0709400, Os07g0204500.

## Compounds on the reference map, across all species
UDP; DNA; RNA; CMP; CTP; L-Glutamine; UTP; Urea; beta-Alanine; UMP; Uracil; CDP; 5-Phospho-alpha-D-ribose 1-diphosphate; Carbamoyl phosphate; Thymine; Thymidine; 3-Oxopropanoate; dCMP; Orotate; Uridine; (S)-Dihydroorotate; dTDP; dTMP; dUMP; Cytosine; Malonate; 5,6-Dihydrouracil; N-Carbamoyl-L-aspartate; dCTP; dTTP; dUTP; Cytidine; Deoxyuridine; 2-Deoxy-D-ribose 1-phosphate; dCDP; Barbiturate; Deoxycytidine; 3',5'-Cyclic CMP; 3-Hydroxypropanoate; Orotidine 5'-phosphate; Pseudouridine 5'-phosphate; (R)-3-Amino-2-methylpropanoate; dUDP; 3'-UMP; Carbamate; Pseudouridine; Methylmalonate; 2',3'-Cyclic CMP; 2',3'-Cyclic UMP; 5-Methylcytosine; 3-Ureidopropionate; 5-Hydroxymethyldeoxycytidylate; 5-Methylbarbiturate; 3'-CMP; P1,P4-Bis(5'-uridyl) tetraphosphate; 2'-Deoxy-5-hydroxymethylcytidine-5'-diphosphate; 2'-Deoxy-5-hydroxymethylcytidine-5'-triphosphate; 3-Oxo-3-ureidopropanoate; (Z)-3-Ureidoacrylate peracid; (Z)-3-Peroxyaminoacrylate; Aminoacrylate; Ureidoacrylate; 3-Oxo-3-ureidoisobutyrate; (R)-5,6-Dihydrothymine; (R)-3-Ureidoisobutyrate; 3',5'-Cyclic UMP

## Modules complete in this genome
* Pyrimidine degradation, uracil => beta-alanine, thymine => 3-aminoisobutanoate (M00046)
* Pyrimidine ribonucleotide biosynthesis, UMP => UDP/UTP,CDP/CTP (M00052)
* Deoxyribonucleotide biosynthesis, ADP/GDP/CDP/UDP => dATP/dGTP/dCTP/dUTP (M00053)

## Related pathways
* Pentose phosphate pathway; Arginine biosynthesis; Alanine, aspartate and glutamate metabolism; Valine, leucine and isoleucine degradation; beta-Alanine metabolism
